Metabolic pathways - Priestia aryabhattai (part 3 of 7)
KEGG pathway parh01100
Organism: Priestia aryabhattai (Prokaryotes > Bacteria > Bacilli > Priestia)
The steps and any description are KEGG's general ones. This genome's genes are matched to them by orthology.
Only part of this genome's gene assignments is listed here.

Adenine ribonucleotide degradation, AMP => Urate (module M00958, complete in this genome):
6) Hypoxanthine <=> Xanthine. Hypoxanthine + NAD+ + H2O <=> Xanthine + NADH + H+ (R01768, EC 1.17.1.4). Catalysed by xanthine dehydrogenase YagR molybdenum-binding subunit: I5S86_15755; xanthine dehydrogenase small subunit: xdhA (I5S86_20795); xanthine dehydrogenase large subunit: xdhB (I5S86_20800); xanthine dehydrogenase YagT iron-sulfur-binding subunit: I5S86_15745.
7) Xanthine <=> Urate. Xanthine + NAD+ + H2O <=> Urate + NADH + H+ (R02103, EC 1.17.1.4). Catalysed by xanthine dehydrogenase YagR molybdenum-binding subunit: I5S86_15755; xanthine dehydrogenase small subunit: xdhA; xanthine dehydrogenase large subunit: xdhB; xanthine dehydrogenase YagT iron-sulfur-binding subunit: I5S86_15745.

Tryptophan biosynthesis, chorismate => tryptophan (module M00023, complete in this genome):
1) Chorismate <=> Anthranilate. Chorismate + Ammonia <=> Anthranilate + Pyruvate + H2O (R00985, EC 4.1.3.27). Catalysed by anthranilate synthase component II: I5S86_26700. Alternatively: Chorismate + L-Glutamine <=> Anthranilate + Pyruvate + L-Glutamate (R00986, EC 4.1.3.27). Catalysed by anthranilate synthase component II: I5S86_26700.
2) Anthranilate <=> N-(5-Phospho-D-ribosyl)anthranilate. N-(5-Phospho-D-ribosyl)anthranilate + Diphosphate <=> Anthranilate + 5-Phospho-alpha-D-ribose 1-diphosphate (R01073, EC 2.4.2.18). Catalysed by anthranilate phosphoribosyltransferase: trpD (I5S86_26695).
3) N-(5-Phospho-D-ribosyl)anthranilate <=> 1-(2-Carboxyphenylamino)-1-deoxy-D-ribulose 5-phosphate. Reaction R03509.
4) 1-(2-Carboxyphenylamino)-1-deoxy-D-ribulose 5-phosphate <=> Indoleglycerol phosphate. 1-(2-Carboxyphenylamino)-1-deoxy-D-ribulose 5-phosphate <=> Indoleglycerol phosphate + CO2 + H2O (R03508, EC 4.1.1.48). Catalysed by indole-3-glycerol phosphate synthase: trpC (I5S86_26690).
5) Indoleglycerol phosphate <=> L-Tryptophan. L-Serine + Indoleglycerol phosphate <=> L-Tryptophan + D-Glyceraldehyde 3-phosphate + H2O (R02722, EC 4.2.1.20). Catalysed by tryptophan synthase beta chain: trpB (I5S86_01205).

Ornithine biosynthesis, glutamate => ornithine (module M00028, complete in this genome):
1) L-Glutamate <=> N-Acetyl-L-glutamate. Acetyl-CoA + L-Glutamate <=> CoA + N-Acetyl-L-glutamate (R00259, EC 2.3.1.1). Catalysed by glutamate N-acetyltransferase / amino-acid N-acetyltransferase: argJ (I5S86_05815); amino-acid N-acetyltransferase: argA (I5S86_02295).
2) N-Acetyl-L-glutamate <=> N-Acetyl-L-glutamate 5-phosphate. ATP + N-Acetyl-L-glutamate <=> ADP + N-Acetyl-L-glutamate 5-phosphate (R02649, EC 2.7.2.8). Catalysed by acetylglutamate kinase: argB (I5S86_01625).
3) N-Acetyl-L-glutamate 5-phosphate <=> N-Acetyl-L-glutamate 5-semialdehyde. Reaction R03443.
4) N-Acetyl-L-glutamate 5-semialdehyde <=> N-Acetylornithine. N-Acetylornithine + 2-Oxoglutarate <=> N-Acetyl-L-glutamate 5-semialdehyde + L-Glutamate (R02283, EC 2.6.1.11). Catalysed by acetylornithine/N-succinyldiaminopimelate aminotransferase: I5S86_26975.
5) N-Acetylornithine <=> L-Ornithine. N-Acetylornithine + H2O <=> Acetate + L-Ornithine (R00669, EC 3.5.1.16). Catalysed by acetylornithine deacetylase: argE (I5S86_02290), argE (I5S86_16285). Alternatively: N-Acetylornithine + L-Glutamate <=> L-Ornithine + N-Acetyl-L-glutamate (R02282, EC 2.3.1.35). Catalysed by glutamate N-acetyltransferase / amino-acid N-acetyltransferase: argJ.

Guanine ribonucleotide biosynthesis, IMP => GDP,GTP (module M00050, complete in this genome):
1) IMP <=> Xanthosine 5'-phosphate. IMP + NAD+ + H2O <=> Xanthosine 5'-phosphate + NADH + H+ (R01130, EC 1.1.1.205). Catalysed by IMP dehydrogenase: guaB (I5S86_23640).
2) Xanthosine 5'-phosphate <=> GMP. ATP + Xanthosine 5'-phosphate + Ammonia <=> AMP + Diphosphate + GMP (R01230, EC 6.3.5.2). Catalysed by GMP synthase (glutamine-hydrolysing): guaA (I5S86_23635). Alternatively: ATP + Xanthosine 5'-phosphate + L-Glutamine + H2O <=> AMP + Diphosphate + GMP + L-Glutamate (R01231, EC 6.3.5.2). Catalysed by GMP synthase (glutamine-hydrolysing): guaA.
3) GMP <=> GDP. ATP + GMP <=> ADP + GDP (R00332, EC 2.7.4.8). Catalysed by guanylate kinase: gmk (I5S86_01600).
4) GDP <=> GTP. ATP + GDP <=> ADP + GTP (R00330, EC 2.7.4.6). Catalysed by nucleoside-diphosphate kinase: ndk (I5S86_24355).

Tyrosine degradation, tyrosine => homogentisate (module M00044, complete in this genome):
1) L-Tyrosine <=> 3-(4-Hydroxyphenyl)pyruvate. L-Tyrosine + 2-Oxoglutarate <=> 3-(4-Hydroxyphenyl)pyruvate + L-Glutamate (R00734, EC 2.6.1.57). Catalysed by aromatic-amino-acid transaminase: I5S86_08545.
2) 3-(4-Hydroxyphenyl)pyruvate <=> Homogentisate. 3-(4-Hydroxyphenyl)pyruvate + Oxygen <=> Homogentisate + CO2 (R02521, EC 1.13.11.27). Catalysed by 4-hydroxyphenylpyruvate dioxygenase: hppD (I5S86_13165).
3) Homogentisate <=> 4-Maleylacetoacetate. Homogentisate + Oxygen <=> 4-Maleylacetoacetate (R02519, EC 1.13.11.5). Catalysed by homogentisate 1,2-dioxygenase: I5S86_05005.
4) 4-Maleylacetoacetate <=> 4-Fumarylacetoacetate (R03181, EC 5.2.1.2). Catalysed by maleylacetoacetate isomerase: maiA (I5S86_05015).
5) 4-Fumarylacetoacetate <=> Acetoacetate + Fumarate. Acetoacetate + Fumarate <=> 4-Fumarylacetoacetate + H2O (R01364, EC 3.7.1.2). Catalysed by fumarylacetoacetase: fahA (I5S86_05010).

NAD biosynthesis, aspartate => quinolinate => NAD (module M00115, complete in this genome):
1) L-Aspartate <=> Iminoaspartate. L-Aspartate + Oxygen <=> Iminoaspartate + Hydrogen peroxide (R00481, EC 1.4.3.16). Catalysed by L-aspartate oxidase: nadB (I5S86_06375).
2) Iminoaspartate <=> Quinolinate. Quinolinate + 2 H2O + Orthophosphate <=> Iminoaspartate + Glycerone phosphate (R04292, EC 2.5.1.72). Catalysed by quinolinate synthase: nadA (I5S86_22405).
3) Quinolinate <=> Nicotinate D-ribonucleotide. Nicotinate D-ribonucleotide + Diphosphate + CO2 <=> Quinolinate + 5-Phospho-alpha-D-ribose 1-diphosphate (R03348, EC 2.4.2.19). Catalysed by nicotinate-nucleotide pyrophosphorylase (carboxylating): I5S86_24705.
4) Nicotinate D-ribonucleotide <=> Deamino-NAD+. ATP + Nicotinate D-ribonucleotide <=> Diphosphate + Deamino-NAD+ (R03005, EC 2.7.7.18). Catalysed by nicotinate-nucleotide adenylyltransferase: nadD (I5S86_03950).
5) Deamino-NAD+ <=> NAD+. ATP + Deamino-NAD+ + Ammonia <=> AMP + Diphosphate + NAD+ (R00189, EC 6.3.1.5). Catalysed by NAD+ synthase: nadE (I5S86_26010).

Arginine succinyltransferase pathway, arginine => glutamate (module M00879, complete in this genome):
1) L-Arginine <=> N2-Succinyl-L-arginine. Succinyl-CoA + L-Arginine <=> CoA + N2-Succinyl-L-arginine (R00832, EC 2.3.1.109). Catalysed by arginine N-succinyltransferase: astA (I5S86_21585), aruF (I5S86_21590).
2) N2-Succinyl-L-arginine <=> N2-Succinyl-L-ornithine. N2-Succinyl-L-arginine + 2 H2O <=> N2-Succinyl-L-ornithine + CO2 + 2 Ammonia (R04189, EC 3.5.3.23). Catalysed by succinylarginine dihydrolase: astB (I5S86_21575).
3) N2-Succinyl-L-ornithine <=> N-Succinyl-L-glutamate 5-semialdehyde. N2-Succinyl-L-ornithine + 2-Oxoglutarate <=> N-Succinyl-L-glutamate 5-semialdehyde + L-Glutamate (R04217, EC 2.6.1.81). Catalysed by succinylornithine aminotransferase: I5S86_21595.
4) N-Succinyl-L-glutamate 5-semialdehyde <=> N-Succinyl-L-glutamate. N-Succinyl-L-glutamate 5-semialdehyde + NAD+ + H2O <=> N-Succinyl-L-glutamate + NADH + H+ (R05049, EC 1.2.1.71). Catalysed by succinylglutamic semialdehyde dehydrogenase: astD (I5S86_21580).
5) N-Succinyl-L-glutamate <=> L-Glutamate. N-Succinyl-L-glutamate + H2O <=> L-Glutamate + Succinate (R00411, EC 3.5.1.96). Catalysed by succinylglutamate desuccinylase: astE (I5S86_21565).

Shikimate pathway, phosphoenolpyruvate + erythrose-4P => chorismate (module M00022, complete in this genome):
1) Phosphoenolpyruvate + D-Erythrose 4-phosphate <=> 2-Dehydro-3-deoxy-D-arabino-heptonate 7-phosphate. Reaction R01826.
2) 2-Dehydro-3-deoxy-D-arabino-heptonate 7-phosphate <=> 3-Dehydroquinate. 2-Dehydro-3-deoxy-D-arabino-heptonate 7-phosphate <=> 3-Dehydroquinate + Orthophosphate (R03083, EC 4.2.3.4). Catalysed by 3-dehydroquinate synthase: aroB (I5S86_02825).
3) 3-Dehydroquinate <=> 3-Dehydroshikimate. 3-Dehydroquinate <=> 3-Dehydroshikimate + H2O (R03084, EC 4.2.1.10). Catalysed by 3-dehydroquinate dehydratase II: aroQ (I5S86_10435), aroQ (I5S86_25730).
4) 3-Dehydroshikimate <=> Shikimate. Reaction R02413.
5) Shikimate <=> Shikimate 3-phosphate. ATP + Shikimate <=> ADP + Shikimate 3-phosphate (R02412, EC 2.7.1.71). Catalysed by shikimate kinase: aroK (I5S86_02820).
6) Shikimate 3-phosphate <=> 5-O-(1-Carboxyvinyl)-3-phosphoshikimate. Reaction R03460.
7) 5-O-(1-Carboxyvinyl)-3-phosphoshikimate <=> Chorismate. 5-O-(1-Carboxyvinyl)-3-phosphoshikimate <=> Chorismate + Orthophosphate (R01714, EC 4.2.3.5). Catalysed by chorismate synthase: aroC (I5S86_08000).

Histidine degradation, histidine => N-formiminoglutamate => glutamate (module M00045, complete in this genome):
1) L-Histidine <=> Urocanate. L-Histidine <=> Urocanate + Ammonia (R01168, EC 4.3.1.3). Catalysed by histidine ammonia-lyase: hutH (I5S86_03050).
2) Urocanate <=> 4-Imidazolone-5-propanoate. 4-Imidazolone-5-propanoate <=> Urocanate + H2O (R02914, EC 4.2.1.49). Catalysed by urocanate hydratase: hutU (I5S86_03045).
3) 4-Imidazolone-5-propanoate <=> N-Formimino-L-glutamate. 4-Imidazolone-5-propanoate + H2O <=> N-Formimino-L-glutamate (R02288, EC 3.5.2.7). Catalysed by imidazolonepropionase: I5S86_03060.
4) N-Formimino-L-glutamate <=> N-Formyl-L-glutamate. Reaction R02286.
5) N-Formyl-L-glutamate <=> L-Glutamate. N-Formyl-L-glutamate + H2O <=> Formate + L-Glutamate (R00525, EC 3.5.1.68). Catalysed by N-formylglutamate deformylase: hutG (I5S86_03065).

Biotin biosynthesis, pimeloyl-ACP/CoA => biotin (module M00123, complete in this genome):
1) Pimeloyl-[acyl-carrier protein] <=> 8-Amino-7-oxononanoate. Pimeloyl-[acyl-carrier protein] + L-Alanine <=> 8-Amino-7-oxononanoate + Acyl-carrier protein + CO2 (R10124, EC 2.3.1.47). Catalysed by 8-amino-7-oxononanoate synthase: bioF (I5S86_27020).
2) New starting compound: Pimeloyl-CoA <=> 8-Amino-7-oxononanoate. Pimeloyl-CoA + L-Alanine <=> 8-Amino-7-oxononanoate + CoA + CO2 (R03210, EC 2.3.1.47). Catalysed by 8-amino-7-oxononanoate synthase: bioF.
3) 8-Amino-7-oxononanoate <=> 7,8-Diaminononanoate. Reaction R03231.
4) 7,8-Diaminononanoate <=> Dethiobiotin. ATP + 7,8-Diaminononanoate + CO2 <=> ADP + Orthophosphate + Dethiobiotin (R03182, EC 6.3.3.3). Catalysed by dethiobiotin synthetase: bioD (I5S86_27005).
5) Dethiobiotin <=> Biotin. Dethiobiotin + Sulfur donor + 2 S-Adenosyl-L-methionine + 2 e- + 2 H+ <=> Biotin + 2 L-Methionine + 2 5'-Deoxyadenosine (R01078, EC 2.8.1.6). Catalysed by biotin synthase: bioB (I5S86_27025).

Benzoate degradation, benzoate => catechol / methylbenzoate => methylcatechol (module M00551, complete in this genome):
1) Benzoate <=> (1R,6S)-1,6-Dihydroxycyclohexa-2,4-diene-1-carboxylate. Benzoate + NADH + H+ + Oxygen <=> (1R,6S)-1,6-Dihydroxycyclohexa-2,4-diene-1-carboxylate + NAD+ (R05621, EC 1.14.12.10). Catalysed by benzoate/toluate 1,2-dioxygenase subunit alpha: benA (I5S86_15045); benzoate/toluate 1,2-dioxygenase subunit beta: benB (I5S86_15040); benzoate/toluate 1,2-dioxygenase reductase component: I5S86_15035.
2) (1R,6S)-1,6-Dihydroxycyclohexa-2,4-diene-1-carboxylate <=> Catechol. Reaction R00813.
3) New starting compound: Toluate <=> cis-1,2-Dihydroxy-4-methylcyclohexa-3,5-diene-1-carboxylate. Toluate + Oxygen + NADH + H+ <=> cis-1,2-Dihydroxy-4-methylcyclohexa-3,5-diene-1-carboxylate + NAD+ (R05290, EC 1.14.12.-). Catalysed by benzoate/toluate 1,2-dioxygenase subunit alpha: benA; benzoate/toluate 1,2-dioxygenase subunit beta: benB; benzoate/toluate 1,2-dioxygenase reductase component: I5S86_15035.
4) cis-1,2-Dihydroxy-4-methylcyclohexa-3,5-diene-1-carboxylate <=> 4-Methylcatechol. Reaction R05292.
5) New starting compound: o-Toluate <=> 1,2-Dihydroxy-6-methylcyclohexa-3,5-dienecarboxylate. o-Toluate + Oxygen + NADH + H+ <=> 1,2-Dihydroxy-6-methylcyclohexa-3,5-dienecarboxylate + NAD+ (R05428, EC 1.14.12.-). Catalysed by benzoate/toluate 1,2-dioxygenase subunit alpha: benA; benzoate/toluate 1,2-dioxygenase subunit beta: benB; benzoate/toluate 1,2-dioxygenase reductase component: I5S86_15035.
6) 1,2-Dihydroxy-6-methylcyclohexa-3,5-dienecarboxylate <=> 2,3-Dihydroxytoluene. Reaction R05314.
7) New starting compound: m-Methylbenzoate <=> 1,6-Dihydroxy-5-methylcyclohexa-2,4-dienecarboxylate. m-Methylbenzoate + NADH + Oxygen + H+ <=> 1,6-Dihydroxy-5-methylcyclohexa-2,4-dienecarboxylate + NAD+ (R05665, EC 1.14.12.-). Catalysed by benzoate/toluate 1,2-dioxygenase subunit alpha: benA; benzoate/toluate 1,2-dioxygenase subunit beta: benB; benzoate/toluate 1,2-dioxygenase reductase component: I5S86_15035.
8) 1,6-Dihydroxy-5-methylcyclohexa-2,4-dienecarboxylate <=> 2,3-Dihydroxytoluene. Reaction R05309.

Leucine biosynthesis, 2-oxoisovalerate => 2-oxoisocaproate (module M00432, complete in this genome):
1) 3-Methyl-2-oxobutanoic acid + Acetyl-CoA <=> alpha-Isopropylmalate. alpha-Isopropylmalate + CoA <=> Acetyl-CoA + 3-Methyl-2-oxobutanoic acid + H2O (R01213, EC 2.3.3.13). Catalysed by 2-isopropylmalate synthase: leuA (I5S86_23660).
2) alpha-Isopropylmalate => (2R,3S)-3-Isopropylmalate. alpha-Isopropylmalate <=> 2-Isopropylmaleate + H2O (R03968, EC 4.2.1.33). Catalysed by 3-isopropylmalate/(R)-2-methylmalate dehydratase large subunit: leuC (I5S86_00570), leuC (I5S86_08625); 3-isopropylmalate/(R)-2-methylmalate dehydratase small subunit: leuD (I5S86_00565), leuD (I5S86_08630). Then: (2R,3S)-3-Isopropylmalate <=> 2-Isopropylmaleate + H2O (R04001, EC 4.2.1.33). Catalysed by 3-isopropylmalate/(R)-2-methylmalate dehydratase large subunit: leuC; 3-isopropylmalate/(R)-2-methylmalate dehydratase small subunit: leuD.
3) (2R,3S)-3-Isopropylmalate <=> 4-Methyl-2-oxopentanoate. (2R,3S)-3-Isopropylmalate + NAD+ <=> (2S)-2-Isopropyl-3-oxosuccinate + NADH + H+ (R04426, EC 1.1.1.85). Catalysed by 3-isopropylmalate dehydrogenase: leuB (I5S86_08640). Then: 4-Methyl-2-oxopentanoate + CO2 <=> (2S)-2-Isopropyl-3-oxosuccinate (R01652). Non-enzymatic.

Fatty acid biosynthesis, initiation (module M00082, complete in this genome):
1) Acetyl-CoA <=> Malonyl-CoA. ATP + Acetyl-CoA + HCO3- <=> ADP + Orthophosphate + Malonyl-CoA (R00742, EC 6.4.1.2). Catalysed by acetyl-CoA carboxylase, biotin carboxylase subunit: accC (I5S86_25740); acetyl-CoA carboxylase carboxyl transferase subunit alpha: accA (I5S86_23020); acetyl-CoA carboxylase carboxyl transferase subunit beta: I5S86_08670; acetyl-CoA carboxylase biotin carboxyl carrier protein: I5S86_25735.
2) Malonyl-CoA <=> Malonyl-[acyl-carrier protein]. Malonyl-CoA + Acyl-carrier protein <=> CoA + Malonyl-[acyl-carrier protein] (R01626, EC 2.3.1.39). Catalysed by [acyl-carrier-protein] S-malonyltransferase: fabD (I5S86_08470).
3) From the substrate of step 1: Acetyl-CoA <=> Acetyl-[acyl-carrier protein]. Reaction R01624.
4) Acetyl-[acyl-carrier protein] + Malonyl-[acyl-carrier protein] <=> Acetoacetyl-[acp]. Reaction R04355 (fabB, fabF), as in step 1 of module M00083.
* Alternative to steps 3-4: Acetyl-CoA + Malonyl-[acyl-carrier protein] <=> Acetoacetyl-[acp]. Acetyl-CoA + Malonyl-[acyl-carrier protein] <=> Acetoacetyl-[acp] + CoA + CO2 (R10707, EC 2.3.1.180). Catalysed by 3-oxoacyl-[acyl-carrier-protein] synthase III: I5S86_21250.

dTDP-L-Rha biosynthesis, Glc-1P => dTDP-L-Rha (module M00793, complete in this genome):
1) D-Glucose 1-phosphate <=> dTDP-glucose. dTTP + D-Glucose 1-phosphate <=> Diphosphate + dTDP-glucose (R02328, EC 2.7.7.24). Catalysed by glucose-1-phosphate thymidylyltransferase: rfbA (I5S86_07775).
2) dTDP-glucose <=> dTDP-4-oxo-6-deoxy-D-glucose. dTDP-glucose <=> dTDP-4-oxo-6-deoxy-D-glucose + H2O (R06513, EC 4.2.1.46). Catalysed by dTDP-glucose 4,6-dehydratase: rfbB (I5S86_07785).
3) dTDP-4-oxo-6-deoxy-D-glucose <=> dTDP-4-dehydro-beta-L-rhamnose (R06514, EC 5.1.3.13). Catalysed by dTDP-4-dehydrorhamnose 3,5-epimerase: rfbC (I5S86_07770), I5S86_21305, rfbC (I5S86_27595).
4) dTDP-4-dehydro-beta-L-rhamnose <=> dTDP-L-rhamnose. dTDP-L-rhamnose + NADP+ <=> dTDP-4-dehydro-beta-L-rhamnose + NADPH + H+ (R02777, EC 1.1.1.133). Catalysed by dTDP-4-dehydrorhamnose reductase: I5S86_03660, rfbD (I5S86_07780), rfbD (I5S86_27600).

Lipoic acid biosynthesis, plants and bacteria, octanoyl-ACP => dihydrolipoyl-E2/H (module M00881, complete in this genome):
1) Octanoyl-[acp] <=> [Lipoyl-carrier protein E2]-N6-octanoyl-L-lysine. Octanoyl-[acp] + Lipoyl-carrier protein E2 <=> [Lipoyl-carrier protein E2]-N6-octanoyl-L-lysine + Acyl-carrier protein (R12427, EC 2.3.1.181). Catalysed by lipoyl(octanoyl) transferase: lipB (I5S86_03995).
2) [Lipoyl-carrier protein E2]-N6-octanoyl-L-lysine <=> Enzyme N6-(dihydrolipoyl)lysine. [Lipoyl-carrier protein E2]-N6-octanoyl-L-lysine + [Fe-S] cluster scaffold protein carrying a [4Fe-4S]2+ cluster + 2 S-Adenosyl-L-methionine + 2 Reduced [2Fe-2S] ferredoxin + 8 H+ <=> Enzyme N6-(dihydrolipoyl)lysine + [Fe-S] cluster scaffold protein + 2 Hydrogen sulfide + 4 Fe2+ + 2 L-Methionine + 2 5'-Deoxyadenosine + 2 Oxidized [2Fe-2S] ferredoxin (R12423, EC 2.8.1.8). Catalysed by lipoyl synthase: lipA (I5S86_04000).
3) From the substrate of step 1: Octanoyl-[acp] <=> [Glycine cleavage system H]-N6-octanoyl-L-lysine. Octanoyl-[acp] + Glycine cleavage system H <=> [Glycine cleavage system H]-N6-octanoyl-L-lysine + Acyl-carrier protein (R12428, EC 2.3.1.181). Catalysed by lipoyl(octanoyl) transferase: lipB.
4) [Glycine cleavage system H]-N6-octanoyl-L-lysine <=> Dihydrolipoylprotein. [Glycine cleavage system H]-N6-octanoyl-L-lysine + [Fe-S] cluster scaffold protein carrying a [4Fe-4S]2+ cluster + 2 S-Adenosyl-L-methionine + 2 Reduced [2Fe-2S] ferredoxin + 8 H+ <=> Dihydrolipoylprotein + [Fe-S] cluster scaffold protein + 2 Hydrogen sulfide + 4 Fe2+ + 2 L-Methionine + 2 5'-Deoxyadenosine + 2 Oxidized [2Fe-2S] ferredoxin (R12424, EC 2.8.1.8). Catalysed by lipoyl synthase: lipA.

Guanine ribonucleotide degradation, GMP => Urate (module M00959, complete in this genome):
1) GMP <=> Guanosine. GMP + H2O <=> Guanosine + Orthophosphate (R01227, EC 3.1.3.5, 3.1.3.-). Catalysed by 5'/3'-nucleotidase: surE; GMP/IMP 5'-nucleotidase: yrfG.
2) Guanosine <=> Guanine. Guanosine + Orthophosphate <=> Guanine + alpha-D-Ribose 1-phosphate (R02147, EC 2.4.2.1). Catalysed by purine-nucleoside/S-methyl-5'-thioadenosine phosphorylase / adenosine deaminase: pgeF; purine/pyrimidine-nucleoside phosphorylase: I5S86_20655.
3) Guanine <=> Xanthine. Guanine + H2O <=> Xanthine + Ammonia (R01676, EC 3.5.4.3). Catalysed by guanine deaminase: guaD (I5S86_20810).
4) Xanthine <=> Urate. Reaction R02103 (I5S86_15755, xdhA, xdhB, I5S86_15745), as in step 7 of module M00958.

Serine biosynthesis, glycerate-3P => serine (module M00020, complete in this genome):
1) 3-Phospho-D-glycerate <=> 3-Phosphonooxypyruvate. 3-Phospho-D-glycerate + NAD+ <=> 3-Phosphonooxypyruvate + NADH + H+ (R01513, EC 1.1.1.95). Catalysed by D-3-phosphoglycerate dehydrogenase / 2-oxoglutarate reductase: serA (I5S86_02440).
2) 3-Phosphonooxypyruvate <=> O-Phospho-L-serine. O-Phospho-L-serine + 2-Oxoglutarate <=> 3-Phosphonooxypyruvate + L-Glutamate (R04173, EC 2.6.1.52). Catalysed by phosphoserine aminotransferase: serC.
3) O-Phospho-L-serine <=> L-Serine. O-Phospho-L-serine + H2O <=> L-Serine + Orthophosphate (R00582, EC 3.1.3.3). Catalysed by phosphoserine phosphatase: serB (I5S86_26210).

Phenylalanine biosynthesis, chorismate => phenylpyruvate => phenylalanine (module M00024, complete in this genome):
1) Chorismate <=> Prephenate (R01715, EC 5.4.99.5). Catalysed by chorismate mutase / prephenate dehydratase: pheA (I5S86_07705).
2) Prephenate <=> Phenylpyruvate. Prephenate <=> Phenylpyruvate + H2O + CO2 (R01373, EC 4.2.1.51). Catalysed by chorismate mutase / prephenate dehydratase: pheA.
3) Phenylpyruvate <=> L-Phenylalanine. L-Phenylalanine + 2-Oxoglutarate <=> Phenylpyruvate + L-Glutamate (R00694, EC 2.6.1.57). Catalysed by aromatic-amino-acid transaminase: I5S86_08545.

Adenine ribonucleotide biosynthesis, IMP => ADP,ATP (module M00049, complete in this genome):
1) IMP <=> N6-(1,2-Dicarboxyethyl)-AMP. Reaction R01135.
2) N6-(1,2-Dicarboxyethyl)-AMP <=> AMP. N6-(1,2-Dicarboxyethyl)-AMP <=> Fumarate + AMP (R01083, EC 4.3.2.2). Catalysed by adenylosuccinate lyase: purB.
3) AMP <=> ADP. ATP + AMP <=> 2 ADP (R00127, EC 2.7.4.3). Catalysed by adenylate kinase: adk (I5S86_23245).
4) ADP <=> ATP. ATP + NDP <=> ADP + Nucleoside triphosphate (R00331, EC 2.7.4.6). Catalysed by nucleoside-diphosphate kinase: ndk.

Coenzyme A biosynthesis, pantothenate => CoA (module M00120, complete in this genome):
1) Pantothenate <=> D-4'-Phosphopantothenate. Reaction R03018.
2) D-4'-Phosphopantothenate <=> (R)-4'-Phosphopantothenoyl-L-cysteine. CTP + D-4'-Phosphopantothenate + L-Cysteine <=> CMP + Diphosphate + (R)-4'-Phosphopantothenoyl-L-cysteine (R04231, EC 6.3.2.5). Catalysed by phosphopantothenoylcysteine decarboxylase / phosphopantothenate---cysteine ligase: coaBC (I5S86_01640).
3) (R)-4'-Phosphopantothenoyl-L-cysteine <=> Pantetheine 4'-phosphate. (R)-4'-Phosphopantothenoyl-L-cysteine <=> Pantetheine 4'-phosphate + CO2 (R03269, EC 4.1.1.36). Catalysed by phosphopantothenoylcysteine decarboxylase / phosphopantothenate---cysteine ligase: coaBC.
4) Pantetheine 4'-phosphate <=> Dephospho-CoA. ATP + Pantetheine 4'-phosphate <=> Diphosphate + Dephospho-CoA (R03035, EC 2.7.7.3). Catalysed by pantetheine-phosphate adenylyltransferase: coaD (I5S86_02600).
5) Dephospho-CoA <=> CoA. Reaction R00130.

UDP-Glc biosynthesis, Glc => UDP-Glc (module M00549, complete in this genome):
1) alpha-D-Glucose <=> alpha-D-Glucose 6-phosphate. ATP + alpha-D-Glucose <=> ADP + alpha-D-Glucose 6-phosphate (R01786, EC 2.7.1.2). Catalysed by glucokinase: I5S86_23770.
2) alpha-D-Glucose 6-phosphate <=> D-Glucose 1-phosphate. D-Glucose 1-phosphate <=> alpha-D-Glucose 6-phosphate (R00959, EC 5.4.2.2). Catalysed by phosphoglucomutase: I5S86_16350; phosphomannomutase / phosphoglucomutase: I5S86_01630, I5S86_07745.
3) D-Glucose 1-phosphate <=> UDP-glucose. UTP + D-Glucose 1-phosphate <=> Diphosphate + UDP-glucose (R00289, EC 2.7.7.9). Catalysed by UTP--glucose-1-phosphate uridylyltransferase: galU (I5S86_17600).

Catechol ortho-cleavage, catechol => 3-oxoadipate (module M00568, complete in this genome):
1) Catechol <=> cis,cis-Muconate. Catechol + Oxygen <=> cis,cis-Muconate (R00817, EC 1.13.11.1). Catalysed by catechol 1,2-dioxygenase: catA (I5S86_15010).
2) cis,cis-Muconate <=> (S)-5-Oxo-2,5-dihydrofuran-2-acetate (R06989, EC 5.5.1.1). Catalysed by muconate cycloisomerase: I5S86_15020.
3) (S)-5-Oxo-2,5-dihydrofuran-2-acetate <=> 2-Oxo-2,3-dihydrofuran-5-acetate (R06990, EC 5.3.3.4). Catalysed by muconolactone D-isomerase: catC (I5S86_15015).
4) 2-Oxo-2,3-dihydrofuran-5-acetate <=> 3-Oxoadipate. Reaction R02991.

Arginine biosynthesis, ornithine => arginine (module M00844, complete in this genome):
1) Carbamoyl phosphate + L-Ornithine <=> L-Citrulline. Carbamoyl phosphate + L-Ornithine <=> Orthophosphate + L-Citrulline (R01398, EC 2.1.3.3). Catalysed by ornithine carbamoyltransferase: argF (I5S86_06585), I5S86_23825.
2) L-Citrulline + L-Aspartate <=> N-(L-Arginino)succinate. ATP + L-Citrulline + L-Aspartate <=> AMP + Diphosphate + N-(L-Arginino)succinate (R01954, EC 6.3.4.5). Catalysed by argininosuccinate synthase: I5S86_06630.
3) N-(L-Arginino)succinate <=> L-Arginine + Fumarate. N-(L-Arginino)succinate <=> Fumarate + L-Arginine (R01086, EC 4.3.2.1). Catalysed by argininosuccinate lyase: argH (I5S86_02160).

Pyrimidine deoxyribonucleotide biosynthesis, UDP => dTTP (module M00938, complete in this genome):
1) UDP <=> dUDP. Reaction R02018.
2) dUDP <=> dUTP. ATP + dUDP <=> ADP + dUTP (R02331, EC 2.7.4.6). Catalysed by nucleoside-diphosphate kinase: ndk.
3) dUTP <=> dUMP. dUTP + H2O <=> dUMP + Diphosphate (R02100, EC 3.6.1.23). Catalysed by dUTP diphosphatase: dut (I5S86_01635).
4) dUMP <=> dTMP. Reaction R02101 or R06613.
5) dTMP <=> dTDP. Reaction R02094.
6) dTDP <=> dTTP. ATP + dTDP <=> ADP + dTTP (R02093, EC 2.7.4.6). Catalysed by nucleoside-diphosphate kinase: ndk.

UDP-MurNAc biosynthesis, anhMurNAc => UDP-MurNAc (module M00996, complete in this genome):
1) 1,6-Anhydro-N-acetyl-beta-muramate <=> N-Acetylmuramic acid 6-phosphate. Reaction R12755.
2) N-Acetylmuramic acid 6-phosphate <=> N-Acetylmuramate. N-Acetylmuramic acid 6-phosphate + H2O <=> N-Acetylmuramate + Orthophosphate (R11785, EC 3.1.3.105). Catalysed by N-acetyl-D-muramate 6-phosphate phosphatase: mupP (I5S86_07680).
3) N-Acetylmuramate <=> N-Acetylmuramic acid alpha-1-phosphate. N-Acetylmuramate + ATP <=> N-Acetylmuramic acid alpha-1-phosphate + ADP (R11024, EC 2.7.1.221). Catalysed by N-acetylmuramate 1-kinase: I5S86_26770.
4) N-Acetylmuramic acid alpha-1-phosphate <=> UDP-N-acetylmuramate. N-Acetylmuramic acid alpha-1-phosphate + UTP <=> UDP-N-acetylmuramate + Diphosphate (R11025, EC 2.7.7.99). Catalysed by N-acetyl-alpha-D-muramate 1-phosphate uridylyltransferase: I5S86_26765.

Cysteine biosynthesis, serine => cysteine (module M00021, complete in this genome):
1) L-Serine <=> O-Acetyl-L-serine. L-Serine + Acetyl-CoA <=> O-Acetyl-L-serine + CoA (R00586, EC 2.3.1.30). Catalysed by serine O-acetyltransferase: I5S86_16085.
2) O-Acetyl-L-serine + Hydrogen sulfide <=> L-Cysteine. O-Acetyl-L-serine + Hydrogen sulfide <=> L-Cysteine + Acetate (R00897, EC 2.5.1.47). Catalysed by cysteine synthase: cysK (I5S86_22105).

CMP-KDO biosynthesis, ribulose-5P => CMP-KDO (module M00063, complete in this genome):
1) D-Ribulose 5-phosphate <=> D-Arabinose 5-phosphate. Reaction R01530.
2) D-Arabinose 5-phosphate <=> 3-Deoxy-D-manno-octulosonate 8-phosphate. 3-Deoxy-D-manno-octulosonate 8-phosphate + Orthophosphate <=> Phosphoenolpyruvate + D-Arabinose 5-phosphate + H2O (R03254, EC 2.5.1.55). Catalysed by 2-dehydro-3-deoxyphosphooctonate aldolase (KDO 8-P synthase): kdsA (I5S86_07920).
3) 3-Deoxy-D-manno-octulosonate 8-phosphate <=> 3-Deoxy-D-manno-octulosonate. Reaction R03350.
4) 3-Deoxy-D-manno-octulosonate <=> CMP-3-deoxy-D-manno-octulosonate. CTP + 3-Deoxy-D-manno-octulosonate <=> Diphosphate + CMP-3-deoxy-D-manno-octulosonate (R03351, EC 2.7.7.38). Catalysed by 3-deoxy-manno-octulosonate cytidylyltransferase (CMP-KDO synthetase): kdsB (I5S86_08415).

Assimilatory sulfate reduction, sulfate => H2S (module M00176, complete in this genome):
1) Sulfate <=> Adenylyl sulfate. ATP + Sulfate <=> Diphosphate + Adenylyl sulfate (R00529, EC 2.7.7.4). Catalysed by bifunctional enzyme CysN/CysC: cysN (I5S86_05595); sulfate adenylyltransferase subunit 2: cysD (I5S86_05590).
2) Adenylyl sulfate <=> 3'-Phosphoadenylyl sulfate. ATP + Adenylyl sulfate <=> ADP + 3'-Phosphoadenylyl sulfate (R00509, EC 2.7.1.25). Catalysed by adenylylsulfate kinase: cysC (I5S86_04305); bifunctional enzyme CysN/CysC: cysN.
3) 3'-Phosphoadenylyl sulfate <=> Sulfite. Reaction R02021.
4) Sulfite <=> Hydrogen sulfide. Reaction R00858 or R00859.

Phosphatidylethanolamine (PE) biosynthesis, PA => PS => PE (module M00093, complete in this genome):
1) Phosphatidate <=> CDP-diacylglycerol. Reaction R01799.
2) CDP-diacylglycerol <=> Phosphatidylserine. CDP-diacylglycerol + L-Serine <=> CMP + Phosphatidylserine (R01800, EC 2.7.8.8). Catalysed by CDP-diacylglycerol---serine O-phosphatidyltransferase: pssA (I5S86_12655); CDP-diacylglycerol---serine O-phosphatidyltransferase: pssA (I5S86_04715).
3) Phosphatidylserine <=> Phosphatidylethanolamine. Phosphatidylserine <=> Phosphatidylethanolamine + CO2 (R02055, EC 4.1.1.65). Catalysed by phosphatidylserine decarboxylase: psd (I5S86_26205).

Proline degradation, proline => glutamate (module M00970, complete in this genome):
1) L-Proline <=> (S)-1-Pyrroline-5-carboxylate. L-Proline + Quinone <=> (S)-1-Pyrroline-5-carboxylate + Hydroquinone (R01253, EC 1.5.5.2). Catalysed by RHH-type transcriptional regulator, proline utilization regulon repressor / proline dehydrogenase / delta 1-pyrroline-5-carboxylate dehydrogenase: putA (I5S86_03500), putA (I5S86_17060).
2) (S)-1-Pyrroline-5-carboxylate <=> L-Glutamate 5-semialdehyde. L-Glutamate 5-semialdehyde <=> (S)-1-Pyrroline-5-carboxylate + H2O (R03314). Non-enzymatic.
3) L-Glutamate 5-semialdehyde <=> L-Glutamate. L-Glutamate 5-semialdehyde + NADP+ + H2O <=> L-Glutamate + NADPH + H+ (R13148, EC 1.2.1.88). Catalysed by RHH-type transcriptional regulator, proline utilization regulon repressor / proline dehydrogenase / delta 1-pyrroline-5-carboxylate dehydrogenase: putA.

Ectoine degradation, ectoine => aspartate (module M00919, complete in this genome):
1) Ectoine <=> N(alpha)-Acetyl-L-2,4-diaminobutyrate. Ectoine + H2O <=> N(alpha)-Acetyl-L-2,4-diaminobutyrate (R09800, EC 3.5.4.44). Catalysed by ectoine hydrolase: doeA (I5S86_22750).
2) N(alpha)-Acetyl-L-2,4-diaminobutyrate <=> L-2,4-Diaminobutanoate. N(alpha)-Acetyl-L-2,4-diaminobutyrate + H2O <=> L-2,4-Diaminobutanoate + Acetate (R09801, EC 3.5.1.125). Catalysed by N2-acetyl-L-2,4-diaminobutanoate deacetylase: doeB (I5S86_22795).
3) L-2,4-Diaminobutanoate <=> L-Aspartate 4-semialdehyde. Reaction R06977.
4) L-Aspartate 4-semialdehyde <=> L-Aspartate. Reaction R09805.

Tetrahydrofolate biosynthesis, GTP => THF (module M00126, partly present):
1) GTP <=> Formamidopyrimidine nucleoside triphosphate. Reaction R00428 (folE, I5S86_00450), as in step 1 of module M00988.
2) Formamidopyrimidine nucleoside triphosphate <=> 2,5-Diaminopyrimidine nucleoside triphosphate. Reaction R05046 (folE, I5S86_00450), as in step 2 of module M00988.
3) 2,5-Diaminopyrimidine nucleoside triphosphate <=> 2,5-Diamino-6-(5'-triphosphoryl-3',4'-trihydroxy-2'-oxopentyl)-amino-4-oxopyrimidine. Reaction R05048 (folE, I5S86_00450), as in step 3 of module M00988.
4) 2,5-Diamino-6-(5'-triphosphoryl-3',4'-trihydroxy-2'-oxopentyl)-amino-4-oxopyrimidine <=> 7,8-Dihydroneopterin 3'-triphosphate. Reaction R04639 (folE, I5S86_00450), as in step 4 of module M00988.
5) 7,8-Dihydroneopterin 3'-triphosphate <=> Dihydroneopterin phosphate. Reaction R04638.
6) Dihydroneopterin phosphate <=> 7,8-Dihydroneopterin. Reaction R04621.
